A KEGG organism pathway
Organism: Hibiscus syriacus (Rose-of-Sharon) (Eukaryotes > Plants > Eudicots > Mallow family) (part 3 of 14)
Derived from the reference map by orthology, which does not show that the pathway is active here.

## Reaction sequence 14
1) D-Ribulose 1,5-bisphosphate <=> 2-Phosphoglycolate + 3-Phospho-D-glycerate. D-Ribulose 1,5-bisphosphate + Oxygen <=> 3-Phospho-D-glycerate + 2-Phosphoglycolate (R03140, EC 4.1.1.39). Catalysed by ribulose-bisphosphate carboxylase large chain: rbcL; ribulose-bisphosphate carboxylase small chain: 120124351, 120130909, 120130928, 120137995, 120138019, 120138020, 120152357, 120153126, 120182555.
2) 2-Phosphoglycolate <=> Glycolate. 2-Phosphoglycolate + H2O <=> Glycolate + Orthophosphate (R01334, EC 3.1.3.18). Catalysed by phosphoglycolate phosphatase: 120116808, 120164201, 120177766, 120200568.
3) Glycolate + Oxygen <=> Glyoxylate + Hydrogen peroxide (R00475, EC 1.1.3.15). Catalysed by (S)-2-hydroxy-acid oxidase: 120119325, 120119327, 120122934, 120123252, 120123372, 120131506, 120162463, 120164560, 120169722, 120170562, 120195026, 120216867.
4) Hydrogen peroxide => Oxygen. 2 Hydrogen peroxide <=> Oxygen + 2 H2O (R00009, EC 1.11.1.6). Catalysed by catalase: 120127009, 120130628, 120141579, 120157237, 120190079, 120194774, 120198362, 120216246.
5) From the product of step 3: Glyoxylate + L-Glutamate <=> 2-Oxoglutarate + Glycine. Glycine + 2-Oxoglutarate <=> Glyoxylate + L-Glutamate (R00372, EC 2.6.1.4, 2.6.1.44). Catalysed by alanine-glyoxylate transaminase / (R)-3-amino-2-methylpropionate-pyruvate transaminase: 120135072, 120137919, 120159780, 120185637, 120195607, 120198581, 120200735, 120212554; alanine-glyoxylate transaminase / serine-glyoxylate transaminase / serine-pyruvate transaminase: 120131969, 120150149, 120156826, 120192796, 120194097; glutamate--glyoxylate aminotransferase: 120139660, 120171127, 120206483, 120215287.
  Alternative to step 5: Glyoxylate <=> Glycine. L-Alanine + Glyoxylate <=> Pyruvate + Glycine (R00369, EC 2.6.1.44). Catalysed by alanine-glyoxylate transaminase / (R)-3-amino-2-methylpropionate-pyruvate transaminase: 120135072, 120137919, 120159780, 120185637, 120195607, 120198581, 120200735, 120212554; alanine-glyoxylate transaminase / serine-glyoxylate transaminase / serine-pyruvate transaminase: 120131969, 120150149, 120156826, 120192796, 120194097; glutamate--glyoxylate aminotransferase: 120139660, 120171127, 120206483, 120215287.
6) Glycine <=> L-Serine. 5,10-Methylenetetrahydrofolate + Glycine + H2O <=> Tetrahydrofolate + L-Serine (R00945, EC 2.1.2.1). Catalysed by glycine hydroxymethyltransferase: 120123133, 120123594, 120175106, 120180399, 120191947, 120203077, 120203102, 120206604, 120206855, 120215588, 120218711.
7) L-Serine + Glyoxylate <=> Hydroxypyruvate + Glycine (R00588, EC 2.6.1.45). Catalysed by alanine-glyoxylate transaminase / serine-glyoxylate transaminase / serine-pyruvate transaminase: 120131969, 120150149, 120156826, 120192796, 120194097.
8) Hydroxypyruvate <=> D-Glycerate. D-Glycerate + NAD+ <=> Hydroxypyruvate + NADH + H+ (R01388, EC 1.1.1.29, 1.1.1.81). Catalysed by glycerate dehydrogenase: 120179269; glyoxylate/hydroxypyruvate reductase: 120114383, 120133308, 120136258, 120155180, 120173229, 120186188, 120186189, 120188661, 120193985, 120203618. Alternatively: D-Glycerate + NADP+ <=> Hydroxypyruvate + NADPH + H+ (R01392, EC 1.1.1.79, 1.1.1.81). Catalysed by glyoxylate/hydroxypyruvate reductase: 120114383, 120133308, 120136258, 120155180, 120173229, 120186188, 120186189, 120188661, 120193985, 120203618; glyoxylate/succinic semialdehyde reductase: 120114028, 120160998, 120167642, 120183049, 120210262.
9) D-Glycerate <=> 3-Phospho-D-glycerate. ATP + D-Glycerate <=> ADP + 3-Phospho-D-glycerate (R01514, EC 2.7.1.31). Catalysed by D-glycerate 3-kinase: 120136559, 120157324, 120175794, 120217970.
10) From the product of step 7: Glycine <=> Ammonia. Glycine + Tetrahydrofolate + NAD+ <=> 5,10-Methylenetetrahydrofolate + Ammonia + CO2 + NADH + H+ (R01221, EC 1.4.1.27). Catalysed by glycine cleavage system P protein (glycine dehydrogenase): 120147874, 120166451, 120218723; dihydrolipoyl dehydrogenase: 120114971, 120152579, 120158583, 120178536, 120188461, 120198870, 120213885; glycine cleavage system T protein (aminomethyltransferase): 120119444, 120194769; glycine cleavage system H protein: 120119694, 120134097, 120145249, 120149524, 120158568, 120162554, 120186426, 120190362, 120200148, 120201711, 120201712, 120204334, 120219205.

## Reaction sequence 15
1) 5-Phospho-alpha-D-ribose 1-diphosphate <=> 1-(5-Phospho-D-ribosyl)-ATP. 1-(5-Phospho-D-ribosyl)-ATP + Diphosphate <=> ATP + 5-Phospho-alpha-D-ribose 1-diphosphate (R01071, EC 2.4.2.17). Catalysed by ATP phosphoribosyltransferase: 120114268, 120119691, 120120489, 120150316, 120190059.
2) 1-(5-Phospho-D-ribosyl)-ATP <=> Phosphoribosyl-AMP. 1-(5-Phospho-D-ribosyl)-ATP + H2O <=> Phosphoribosyl-AMP + Diphosphate (R04035, EC 3.6.1.31). Catalysed by phosphoribosyl-AMP cyclohydrolase / phosphoribosyl-ATP pyrophosphohydrolase: 120124827, 120163016.
3) Phosphoribosyl-AMP <=> 5-(5-Phospho-D-ribosylaminoformimino)-1-(5-phosphoribosyl)-imidazole-4-carboxamide. Phosphoribosyl-AMP + H2O <=> 5-(5-Phospho-D-ribosylaminoformimino)-1-(5-phosphoribosyl)-imidazole-4-carboxamide (R04037, EC 3.5.4.19). Catalysed by phosphoribosyl-AMP cyclohydrolase / phosphoribosyl-ATP pyrophosphohydrolase: 120124827, 120163016.
4) 5-(5-Phospho-D-ribosylaminoformimino)-1-(5-phosphoribosyl)-imidazole-4-carboxamide <=> N-(5'-Phospho-D-1'-ribulosylformimino)-5-amino-1-(5''-phospho-D-ribosyl)-4-imidazolecarboxamide (R04640, EC 5.3.1.16). Catalysed by phosphoribosylformimino-5-aminoimidazole carboxamide ribotide isomerase: 120140764, 120181315.
5) N-(5'-Phospho-D-1'-ribulosylformimino)-5-amino-1-(5''-phospho-D-ribosyl)-4-imidazolecarboxamide <=> D-erythro-1-(Imidazol-4-yl)glycerol 3-phosphate. N-(5'-Phospho-D-1'-ribulosylformimino)-5-amino-1-(5''-phospho-D-ribosyl)-4-imidazolecarboxamide + L-Glutamine <=> D-erythro-1-(Imidazol-4-yl)glycerol 3-phosphate + 1-(5'-Phosphoribosyl)-5-amino-4-imidazolecarboxamide + L-Glutamate (R04558, EC 4.3.2.10). Catalysed by imidazole glycerol-phosphate synthase: 120181586, 120213122.
6) D-erythro-1-(Imidazol-4-yl)glycerol 3-phosphate <=> 3-(Imidazol-4-yl)-2-oxopropyl phosphate. D-erythro-1-(Imidazol-4-yl)glycerol 3-phosphate <=> 3-(Imidazol-4-yl)-2-oxopropyl phosphate + H2O (R03457, EC 4.2.1.19). Catalysed by imidazoleglycerol-phosphate dehydratase: 120149854, 120175031, 120184866, 120191663.
7) 3-(Imidazol-4-yl)-2-oxopropyl phosphate <=> L-Histidinol phosphate. L-Histidinol phosphate + 2-Oxoglutarate <=> 3-(Imidazol-4-yl)-2-oxopropyl phosphate + L-Glutamate (R03243, EC 2.6.1.9). Catalysed by histidinol-phosphate aminotransferase: 120120340, 120141553, 120161436.
8) L-Histidinol phosphate <=> L-Histidinol. L-Histidinol phosphate + H2O <=> L-Histidinol + Orthophosphate (R03013, EC 3.1.3.15). Catalysed by inositol-phosphate phosphatase / L-galactose 1-phosphate phosphatase / histidinol-phosphatase: 120175431, 120214810.
9) L-Histidinol <=> L-Histidinal. L-Histidinol + NAD+ <=> L-Histidinal + NADH + H+ (R03012, EC 1.1.1.23). Catalysed by histidinol dehydrogenase: 120121503, 120128865, 120191190, 120205388.
10) L-Histidinal <=> L-Histidine. L-Histidinal + H2O + NAD+ <=> L-Histidine + NADH + H+ (R01163, EC 1.1.1.23). Catalysed by histidinol dehydrogenase: 120121503, 120128865, 120191190, 120205388.

## Reaction sequence 16 (genes listed for only part of it)
1) 5-Phospho-alpha-D-ribose 1-diphosphate + L-Glutamine <=> 5-Phosphoribosylamine. 5-Phosphoribosylamine + Diphosphate + L-Glutamate <=> L-Glutamine + 5-Phospho-alpha-D-ribose 1-diphosphate + H2O (R01072, EC 2.4.2.14). Catalysed by amidophosphoribosyltransferase: 120172790, 120175492, 120179399, 120211375, 120214794.
2) 5-Phosphoribosylamine <=> 5'-Phosphoribosylglycinamide. ATP + 5-Phosphoribosylamine + Glycine <=> ADP + Orthophosphate + 5'-Phosphoribosylglycinamide (R04144, EC 6.3.4.13). Catalysed by phosphoribosylamine---glycine ligase: 120145003, 120184731, 120201686, 120211446.
3) 5'-Phosphoribosylglycinamide <=> 5'-Phosphoribosyl-N-formylglycinamide. 10-Formyltetrahydrofolate + 5'-Phosphoribosylglycinamide <=> Tetrahydrofolate + 5'-Phosphoribosyl-N-formylglycinamide (R04325, EC 2.1.2.2). Catalysed by phosphoribosylglycinamide formyltransferase: 120147245, 120188845.
4) 5'-Phosphoribosyl-N-formylglycinamide <=> 2-(Formamido)-N1-(5'-phosphoribosyl)acetamidine. ATP + 5'-Phosphoribosyl-N-formylglycinamide + L-Glutamine + H2O <=> ADP + Orthophosphate + 2-(Formamido)-N1-(5'-phosphoribosyl)acetamidine + L-Glutamate (R04463, EC 6.3.5.3). Catalysed by phosphoribosylformylglycinamidine synthase: 120129601, 120211647.
5) 2-(Formamido)-N1-(5'-phosphoribosyl)acetamidine <=> Aminoimidazole ribotide. ATP + 2-(Formamido)-N1-(5'-phosphoribosyl)acetamidine <=> ADP + Orthophosphate + Aminoimidazole ribotide (R04208, EC 6.3.3.1). Catalysed by phosphoribosylformylglycinamidine cyclo-ligase: 120141156, 120143722, 120158282, 120206149.
6) Aminoimidazole ribotide <=> 5-Carboxyamino-1-(5-phospho-D-ribosyl)imidazole. Reaction R07404. No gene is listed for this step.
7) 5-Carboxyamino-1-(5-phospho-D-ribosyl)imidazole <=> 1-(5-Phospho-D-ribosyl)-5-amino-4-imidazolecarboxylate. Reaction R07405. No gene is listed for this step.
  Alternative to steps 6-7: Aminoimidazole ribotide <=> 1-(5-Phospho-D-ribosyl)-5-amino-4-imidazolecarboxylate. 1-(5-Phospho-D-ribosyl)-5-amino-4-imidazolecarboxylate <=> Aminoimidazole ribotide + CO2 (R04209, EC 4.1.1.21). Catalysed by phosphoribosylaminoimidazole carboxylase: 120174201, 120189750.
8) 1-(5-Phospho-D-ribosyl)-5-amino-4-imidazolecarboxylate <=> 1-(5'-Phosphoribosyl)-5-amino-4-(N-succinocarboxamide)-imidazole. ATP + 1-(5-Phospho-D-ribosyl)-5-amino-4-imidazolecarboxylate + L-Aspartate <=> ADP + Orthophosphate + 1-(5'-Phosphoribosyl)-5-amino-4-(N-succinocarboxamide)-imidazole (R04591, EC 6.3.2.6). Catalysed by phosphoribosylaminoimidazole-succinocarboxamide synthase: 120190880, 120195138.
9) 1-(5'-Phosphoribosyl)-5-amino-4-(N-succinocarboxamide)-imidazole <=> 1-(5'-Phosphoribosyl)-5-amino-4-imidazolecarboxamide. 1-(5'-Phosphoribosyl)-5-amino-4-(N-succinocarboxamide)-imidazole <=> Fumarate + 1-(5'-Phosphoribosyl)-5-amino-4-imidazolecarboxamide (R04559, EC 4.3.2.2). Catalysed by adenylosuccinate lyase: 120187487, 120205654.
10) 1-(5'-Phosphoribosyl)-5-amino-4-imidazolecarboxamide <=> 1-(5'-Phosphoribosyl)-5-formamido-4-imidazolecarboxamide. 10-Formyltetrahydrofolate + 1-(5'-Phosphoribosyl)-5-amino-4-imidazolecarboxamide <=> Tetrahydrofolate + 1-(5'-Phosphoribosyl)-5-formamido-4-imidazolecarboxamide (R04560, EC 2.1.2.3). Catalysed by phosphoribosylaminoimidazolecarboxamide formyltransferase / IMP cyclohydrolase: 120120483, 120173926, 120190192.
11) 1-(5'-Phosphoribosyl)-5-formamido-4-imidazolecarboxamide <=> IMP. IMP + H2O <=> 1-(5'-Phosphoribosyl)-5-formamido-4-imidazolecarboxamide (R01127, EC 3.5.4.10). Catalysed by phosphoribosylaminoimidazolecarboxamide formyltransferase / IMP cyclohydrolase: 120120483, 120173926, 120190192.

## Reaction sequence 17 (genes listed for only part of it)
1) L-Methionine <=> S-Adenosyl-L-methionine. Orthophosphate + Diphosphate + S-Adenosyl-L-methionine <=> ATP + L-Methionine + H2O (R00177, EC 2.5.1.6). Catalysed by S-adenosylmethionine synthetase: 120123832, 120129547, 120136432, 120136699, 120155851, 120161261, 120181005, 120183136, 120186266, 120188810, 120193057, 120199625, 120205561, 120214227, 120218491.
2) S-Adenosyl-L-methionine <=> S-Adenosylmethioninamine. S-Adenosyl-L-methionine + H+ <=> S-Adenosylmethioninamine + CO2 (R00178, EC 4.1.1.50). Catalysed by S-adenosylmethionine decarboxylase: 120133930, 120134918, 120136690, 120165498, 120169533, 120178512, 120178926, 120188874, 120189561, 120201192, 120208195, 120213896.
3) S-Adenosylmethioninamine <=> 5'-Methylthioadenosine. S-Adenosylmethioninamine + Putrescine <=> 5'-Methylthioadenosine + Spermidine (R01920, EC 2.5.1.16). Catalysed by spermidine synthase: 120116883, 120117166, 120140014, 120148962, 120171705, 120178123, 120184207, 120206493, 120215255, 120216126.
4) 5'-Methylthioadenosine <=> 5-Methylthio-D-ribose. 5'-Methylthioadenosine + H2O <=> Adenine + 5-Methylthio-D-ribose (R01401, EC 3.2.2.16). Catalysed by 5'-methylthioadenosine nucleosidase: 120175602, 120184817, 120214791.
5) 5-Methylthio-D-ribose <=> S-Methyl-5-thio-D-ribose 1-phosphate. ATP + 5-Methylthio-D-ribose <=> ADP + S-Methyl-5-thio-D-ribose 1-phosphate (R04143, EC 2.7.1.100). Catalysed by 5-methylthioribose kinase: 120120464, 120120815.
6) S-Methyl-5-thio-D-ribose 1-phosphate <=> S-Methyl-5-thio-D-ribulose 1-phosphate (R04420, EC 5.3.1.23). Catalysed by methylthioribose-1-phosphate isomerase: 120169370.
7) S-Methyl-5-thio-D-ribulose 1-phosphate <=> 2,3-Diketo-5-methylthiopentyl-1-phosphate. S-Methyl-5-thio-D-ribulose 1-phosphate <=> 2,3-Diketo-5-methylthiopentyl-1-phosphate + H2O (R07392, EC 4.2.1.109). Catalysed by methylthioribulose 1-phosphate dehydratase / enolase-phosphatase E1: 120114156, 120122597, 120127927, 120129168, 120159078.
8) 2,3-Diketo-5-methylthiopentyl-1-phosphate <=> 2-Hydroxy-3-keto-5-methylthiopentenyl-1-phosphate. Reaction R07393. No gene is listed for this step.
9) 2-Hydroxy-3-keto-5-methylthiopentenyl-1-phosphate <=> 1,2-Dihydroxy-5-(methylthio)pent-1-en-3-one. Reaction R07394. No gene is listed for this step.
  Alternative to steps 8-9: 2,3-Diketo-5-methylthiopentyl-1-phosphate <=> 1,2-Dihydroxy-5-(methylthio)pent-1-en-3-one. 2,3-Diketo-5-methylthiopentyl-1-phosphate + H2O <=> 1,2-Dihydroxy-5-(methylthio)pent-1-en-3-one + Orthophosphate (R07395, EC 3.1.3.77). Catalysed by methylthioribulose 1-phosphate dehydratase / enolase-phosphatase E1: 120114156, 120122597, 120127927, 120129168, 120159078.
10) 1,2-Dihydroxy-5-(methylthio)pent-1-en-3-one <=> 4-Methylthio-2-oxobutanoic acid. 1,2-Dihydroxy-5-(methylthio)pent-1-en-3-one + Oxygen <=> 4-Methylthio-2-oxobutanoic acid + Formate (R07364, EC 1.13.11.54). Catalysed by 1,2-dihydroxy-3-keto-5-methylthiopentene dioxygenase: 120134941, 120164080, 120198722, 120218274.
11) 4-Methylthio-2-oxobutanoic acid => L-Methionine. 4-Methylthio-2-oxobutanoic acid + L-Glutamate <=> L-Methionine + 2-Oxoglutarate (R07396, EC 2.6.1.5). Catalysed by tyrosine aminotransferase: 120121410, 120122656, 120144747, 120149632, 120159342, 120163769, 120164566, 120175650. Alternatively: L-Glutamine + 4-Methylthio-2-oxobutanoic acid <=> 2-Oxoglutaramate + L-Methionine (R12507, EC 2.6.1.117). Catalysed by L-glutamine---4-(methylsulfanyl)-2-oxobutanoate aminotransferase: 120191339, 120203109, 120218584.

## Reaction sequence 18
1) L-Glutamate <=> L-Glutamyl-tRNA(Glu). tRNA(Glu) + L-Glutamate + ATP <=> L-Glutamyl-tRNA(Glu) + Diphosphate + AMP (R05578, EC 6.1.1.17). Catalysed by glutamyl-tRNA synthetase: 120128179, 120172872, 120175984, 120213185.
2) L-Glutamyl-tRNA(Glu) <=> (S)-4-Amino-5-oxopentanoate. L-Glutamyl-tRNA(Glu) + NADPH + H+ <=> (S)-4-Amino-5-oxopentanoate + tRNA(Glu) + NADP+ (R04109, EC 1.2.1.70). Catalysed by glutamyl-tRNA reductase: 120118267, 120139467, 120154295, 120156211, 120175886, 120180179, 120198331.
3) (S)-4-Amino-5-oxopentanoate <=> 5-Aminolevulinate. 5-Aminolevulinate <=> (S)-4-Amino-5-oxopentanoate (R02272, EC 5.4.3.8). Catalysed by glutamate-1-semialdehyde 2,1-aminomutase: 120117246, 120125099, 120149326, 120203037.
4) 5-Aminolevulinate <=> Porphobilinogen. 2 5-Aminolevulinate <=> Porphobilinogen + 2 H2O (R00036, EC 4.2.1.24). Catalysed by porphobilinogen synthase: 120130039, 120176373, 120216944.
5) Porphobilinogen <=> Hydroxymethylbilane. 4 Porphobilinogen + H2O <=> Hydroxymethylbilane + 4 Ammonia (R00084, EC 2.5.1.61). Catalysed by hydroxymethylbilane synthase: 120115907, 120171424, 120215008.
6) Hydroxymethylbilane <=> Uroporphyrinogen III. Hydroxymethylbilane <=> Uroporphyrinogen III + H2O (R03165, EC 4.2.1.75). Catalysed by uroporphyrinogen-III synthase: 120168267, 120198883.
7) Uroporphyrinogen III <=> Coproporphyrinogen III. Uroporphyrinogen III <=> Coproporphyrinogen III + 4 CO2 (R03197, EC 4.1.1.37). Catalysed by uroporphyrinogen decarboxylase: 120127930, 120131423, 120154538, 120155413, 120155457, 120157705, 120172273, 120175719, 120180571, 120207992.
8) Coproporphyrinogen III <=> Protoporphyrinogen IX. Coproporphyrinogen III + Oxygen <=> Protoporphyrinogen IX + 2 CO2 + 2 H2O (R03220, EC 1.3.3.3). Catalysed by coproporphyrinogen III oxidase: 120129551, 120136912, 120177345, 120196655.
9) Protoporphyrinogen IX <=> Protoporphyrin. Protoporphyrinogen IX + 3 Oxygen <=> Protoporphyrin + 3 Hydrogen peroxide (R03222, EC 1.3.3.4). Catalysed by protoporphyrinogen/coproporphyrinogen III oxidase: 120135362, 120158285, 120193090.
10) Protoporphyrin <=> Heme. Protoporphyrin + Fe2+ <=> Heme + 2 H+ (R00310, EC 4.98.1.1). Catalysed by protoporphyrin/coproporphyrin ferrochelatase: 120133835, 120144477, 120149586, 120182310, 120184540, 120209472.

## Reaction sequence 19 (genes listed for only part of it)
1) Chorismate <=> Isochorismate (R01717, EC 5.4.4.2). Catalysed by menaquinone-specific isochorismate synthase: 120215969; isochorismate synthase / 2-succinyl-5-enolpyruvyl-6-hydroxy-3-cyclohexene-1-carboxylate synthase / 2-succinyl-6-hydroxy-2,4-cyclohexadiene-1-carboxylate synthase / o-succinylbenzoate synthase: 120173346, 120210713.
2) Isochorismate <=> 2-Succinyl-5-enolpyruvyl-6-hydroxy-3-cyclohexene-1-carboxylate. Isochorismate + 2-Oxoglutarate <=> 2-Succinyl-5-enolpyruvyl-6-hydroxy-3-cyclohexene-1-carboxylate + CO2 (R08165, EC 2.2.1.9). Catalysed by isochorismate synthase / 2-succinyl-5-enolpyruvyl-6-hydroxy-3-cyclohexene-1-carboxylate synthase / 2-succinyl-6-hydroxy-2,4-cyclohexadiene-1-carboxylate synthase / o-succinylbenzoate synthase: 120173346, 120210713.
3) 2-Succinyl-5-enolpyruvyl-6-hydroxy-3-cyclohexene-1-carboxylate <=> (1R,6R)-6-Hydroxy-2-succinylcyclohexa-2,4-diene-1-carboxylate. 2-Succinyl-5-enolpyruvyl-6-hydroxy-3-cyclohexene-1-carboxylate <=> (1R,6R)-6-Hydroxy-2-succinylcyclohexa-2,4-diene-1-carboxylate + Pyruvate (R08166, EC 4.2.99.20). Catalysed by isochorismate synthase / 2-succinyl-5-enolpyruvyl-6-hydroxy-3-cyclohexene-1-carboxylate synthase / 2-succinyl-6-hydroxy-2,4-cyclohexadiene-1-carboxylate synthase / o-succinylbenzoate synthase: 120173346, 120210713.
4) (1R,6R)-6-Hydroxy-2-succinylcyclohexa-2,4-diene-1-carboxylate <=> 2-Succinylbenzoate. 2-Succinylbenzoate + H2O <=> (1R,6R)-6-Hydroxy-2-succinylcyclohexa-2,4-diene-1-carboxylate (R04031, EC 4.2.1.113). Catalysed by isochorismate synthase / 2-succinyl-5-enolpyruvyl-6-hydroxy-3-cyclohexene-1-carboxylate synthase / 2-succinyl-6-hydroxy-2,4-cyclohexadiene-1-carboxylate synthase / o-succinylbenzoate synthase: 120173346, 120210713.
5) 2-Succinylbenzoate <=> 2-Succinylbenzoyl-CoA. ATP + 2-Succinylbenzoate + CoA <=> AMP + Diphosphate + 2-Succinylbenzoyl-CoA (R04030, EC 6.2.1.26). Catalysed by o-succinylbenzoate---CoA ligase: 120116969, 120191492.
6) 2-Succinylbenzoyl-CoA <=> 1,4-Dihydroxy-2-naphthoyl-CoA. 2-Succinylbenzoyl-CoA <=> 1,4-Dihydroxy-2-naphthoyl-CoA + H2O (R07263, EC 4.1.3.36). Catalysed by naphthoate synthase: 120215274.
7) 1,4-Dihydroxy-2-naphthoyl-CoA <=> 1,4-Dihydroxy-2-naphthoate. 1,4-Dihydroxy-2-naphthoyl-CoA + H2O <=> 1,4-Dihydroxy-2-naphthoate + CoA (R07262, EC 3.1.2.28). Catalysed by 1,4-dihydroxy-2-naphthoyl-CoA hydrolase: 120152542, 120155856, 120191327, 120219532.
8) 1,4-Dihydroxy-2-naphthoate <=> 2-Carboxy-1,4-naphthoquinone. Reaction R12254. No gene is listed for this step.
9) 2-Carboxy-1,4-naphthoquinone + Phytyl diphosphate <=> 2-Phytyl-1,4-naphthoquinone. Phytyl diphosphate + 2-Carboxy-1,4-naphthoquinone <=> 2-Phytyl-1,4-naphthoquinone + Diphosphate + CO2 (R12255, EC 2.5.1.130). Catalysed by 2-carboxy-1,4-naphthoquinone phytyltransferase: 120175368, 120214825.
10) 2-Phytyl-1,4-naphthoquinone <=> Demethylphylloquinol. 2-Phytyl-1,4-naphthoquinone + NADPH + H+ <=> Demethylphylloquinol + NADP+ (R11061, EC 1.6.5.12). Catalysed by demethylphylloquinone reductase: 120144484, 120147677.
11) Demethylphylloquinol <=> Phylloquinol. Demethylphylloquinol + S-Adenosyl-L-methionine <=> Phylloquinol + S-Adenosyl-L-homocysteine (R04994, EC 2.1.1.329). Catalysed by demethylphylloquinol methyltransferase: 120134153, 120145045.

## Reaction sequence 20
1) GTP <=> 2,5-Diamino-6-(5-phospho-D-ribosylamino)pyrimidin-4(3H)-one. GTP + 4 H2O <=> Formate + 2,5-Diamino-6-(5-phospho-D-ribosylamino)pyrimidin-4(3H)-one + 2 Orthophosphate (R00425, EC 3.5.4.25). Catalysed by 3,4-dihydroxy 2-butanone 4-phosphate synthase / GTP cyclohydrolase II: 120141998, 120151110, 120161485, 120169539, 120214903.
2) 2,5-Diamino-6-(5-phospho-D-ribosylamino)pyrimidin-4(3H)-one <=> 5-Amino-6-(5'-phosphoribosylamino)uracil. 2,5-Diamino-6-(5-phospho-D-ribosylamino)pyrimidin-4(3H)-one + H2O <=> 5-Amino-6-(5'-phosphoribosylamino)uracil + Ammonia (R03459, EC 3.5.4.26). Catalysed by diaminohydroxyphosphoribosylaminopyrimidine deaminase / 5-amino-6-(5-phosphoribosylamino)uracil reductase: 120150010, 120172471, 120209041.
3) 5-Amino-6-(5'-phosphoribosylamino)uracil <=> 5-Amino-6-(5'-phospho-D-ribitylamino)uracil. 5-Amino-6-(5'-phospho-D-ribitylamino)uracil + NADP+ <=> 5-Amino-6-(5'-phosphoribosylamino)uracil + NADPH + H+ (R03458, EC 1.1.1.193). Catalysed by diaminohydroxyphosphoribosylaminopyrimidine deaminase / 5-amino-6-(5-phosphoribosylamino)uracil reductase: 120150010, 120172471, 120209041.
4) 5-Amino-6-(5'-phospho-D-ribitylamino)uracil <=> 5-Amino-6-(1-D-ribitylamino)uracil. 5-Amino-6-(5'-phospho-D-ribitylamino)uracil + H2O <=> 5-Amino-6-(1-D-ribitylamino)uracil + Orthophosphate (R07280, EC 3.1.3.104). Catalysed by FMN hydrolase / 5-amino-6-(5-phospho-D-ribitylamino)uracil phosphatase: 120170230; 5-amino-6-(5-phospho-D-ribitylamino)uracil phosphatase: 120162192, 120171105.
5) New starting compound: D-Ribulose 5-phosphate <=> L-3,4-Dihydroxybutan-2-one 4-phosphate. D-Ribulose 5-phosphate <=> L-3,4-Dihydroxybutan-2-one 4-phosphate + Formate (R07281, EC 4.1.99.12). Catalysed by 3,4-dihydroxy 2-butanone 4-phosphate synthase / GTP cyclohydrolase II: 120141998, 120151110, 120161485, 120169539, 120214903.
6) 5-Amino-6-(1-D-ribitylamino)uracil + L-3,4-Dihydroxybutan-2-one 4-phosphate <=> 6,7-Dimethyl-8-(D-ribityl)lumazine. 5-Amino-6-(1-D-ribitylamino)uracil + L-3,4-Dihydroxybutan-2-one 4-phosphate <=> 6,7-Dimethyl-8-(D-ribityl)lumazine + 2 H2O + Orthophosphate (R04457, EC 2.5.1.78). Catalysed by 6,7-dimethyl-8-ribityllumazine synthase: 120191936, 120213954.
7) 6,7-Dimethyl-8-(D-ribityl)lumazine <=> Riboflavin. 2 6,7-Dimethyl-8-(D-ribityl)lumazine <=> Riboflavin + 5-Amino-6-(1-D-ribitylamino)uracil (R00066, EC 2.5.1.9). Catalysed by riboflavin synthase: 120155612, 120217092.
8) Riboflavin <=> FMN. ATP + Riboflavin <=> ADP + FMN (R00549, EC 2.7.1.26). Catalysed by riboflavin kinase / FMN hydrolase: 120190513, 120209872.
9) FMN <=> FAD. ATP + FMN <=> Diphosphate + FAD (R00161, EC 2.7.7.2). Catalysed by FAD synthetase: 120115985, 120129120, 120142746, 120150822, 120188419.

## Reaction sequence 21 (genes listed for only part of it)
1) L-Aspartate <=> 4-Phospho-L-aspartate. ATP + L-Aspartate <=> ADP + 4-Phospho-L-aspartate (R00480, EC 2.7.2.4). Catalysed by aspartate kinase: 120118648, 120140312, 120147583, 120206148; bifunctional aspartokinase / homoserine dehydrogenase 1: 120133797, 120174138.
2) 4-Phospho-L-aspartate <=> L-Aspartate 4-semialdehyde. L-Aspartate 4-semialdehyde + Orthophosphate + NADP+ <=> 4-Phospho-L-aspartate + NADPH + H+ (R02291, EC 1.2.1.11). Catalysed by aspartate-semialdehyde dehydrogenase: 120122139, 120134528, 120203737, 120216059.
3) L-Aspartate 4-semialdehyde <=> L-Homoserine. L-Homoserine + NAD+ <=> L-Aspartate 4-semialdehyde + NADH + H+ (R01773, EC 1.1.1.3). Catalysed by bifunctional aspartokinase / homoserine dehydrogenase 1: 120133797, 120174138. Alternatively: L-Homoserine + NADP+ <=> L-Aspartate 4-semialdehyde + NADPH + H+ (R01775, EC 1.1.1.3). Catalysed by bifunctional aspartokinase / homoserine dehydrogenase 1: 120133797, 120174138.
4) L-Homoserine <=> O-Succinyl-L-homoserine. Reaction R01777. No gene is listed for this step.
5) O-Succinyl-L-homoserine <=> L-Cystathionine. O-Succinyl-L-homoserine + L-Cysteine <=> L-Cystathionine + Succinate (R03260, EC 2.5.1.48). Catalysed by cystathionine gamma-synthase: 120131071, 120146404, 120147413.
6) From the product of step 3: L-Homoserine <=> O-Phospho-L-homoserine. ATP + L-Homoserine <=> ADP + O-Phospho-L-homoserine (R01771, EC 2.7.1.39). Catalysed by homoserine kinase: 120171458.
7) O-Phospho-L-homoserine <=> L-Cystathionine. O-Phospho-L-homoserine + L-Cysteine <=> L-Cystathionine + Orthophosphate (R13363, EC 2.5.1.160). Catalysed by plant cystathionine gamma-synthase: 120131071, 120146404, 120147413.
8) L-Cystathionine <=> L-Homocysteine. L-Cystathionine + H2O <=> L-Homocysteine + Ammonia + Pyruvate (R01286, EC 4.4.1.13). Catalysed by cysteine-S-conjugate beta-lyase: 120213228.
9) L-Homocysteine <=> L-Methionine. 5-Methyltetrahydropteroyltri-L-glutamate + L-Homocysteine <=> Tetrahydropteroyltri-L-glutamate + L-Methionine (R04405, EC 2.1.1.14). Catalysed by 5-methyltetrahydropteroyltriglutamate--homocysteine methyltransferase: 120116396, 120125869, 120125870, 120144557, 120148695, 120153659, 120164959, 120185329, 120212956.

## Reaction sequence 22
1) D-Glyceraldehyde 3-phosphate + Pyruvate <=> 1-Deoxy-D-xylulose 5-phosphate. Pyruvate + D-Glyceraldehyde 3-phosphate <=> 1-Deoxy-D-xylulose 5-phosphate + CO2 (R05636, EC 2.2.1.7). Catalysed by 1-deoxy-D-xylulose-5-phosphate synthase: 120116502, 120125535, 120126706, 120138093, 120148853, 120154736, 120172560, 120189678, 120201867, 120212031.
2) 1-Deoxy-D-xylulose 5-phosphate <=> 2-C-Methyl-D-erythritol 4-phosphate. 2-C-Methyl-D-erythritol 4-phosphate + NADP+ <=> 1-Deoxy-D-xylulose 5-phosphate + NADPH + H+ (R05688, EC 1.1.1.267). Catalysed by 1-deoxy-D-xylulose-5-phosphate reductoisomerase: 120191883, 120204581, 120214032.
3) 2-C-Methyl-D-erythritol 4-phosphate <=> 4-(Cytidine 5'-diphospho)-2-C-methyl-D-erythritol. 2-C-Methyl-D-erythritol 4-phosphate + CTP <=> 4-(Cytidine 5'-diphospho)-2-C-methyl-D-erythritol + Diphosphate (R05633, EC 2.7.7.60). Catalysed by 2-C-methyl-D-erythritol 4-phosphate cytidylyltransferase: 120203939.
4) 4-(Cytidine 5'-diphospho)-2-C-methyl-D-erythritol <=> 2-Phospho-4-(cytidine 5'-diphospho)-2-C-methyl-D-erythritol. 4-(Cytidine 5'-diphospho)-2-C-methyl-D-erythritol + ATP <=> 2-Phospho-4-(cytidine 5'-diphospho)-2-C-methyl-D-erythritol + ADP (R05634, EC 2.7.1.148). Catalysed by 4-diphosphocytidyl-2-C-methyl-D-erythritol kinase: 120116426.
5) 2-Phospho-4-(cytidine 5'-diphospho)-2-C-methyl-D-erythritol <=> 2-C-Methyl-D-erythritol 2,4-cyclodiphosphate. 2-Phospho-4-(cytidine 5'-diphospho)-2-C-methyl-D-erythritol <=> 2-C-Methyl-D-erythritol 2,4-cyclodiphosphate + CMP (R05637, EC 4.6.1.12). Catalysed by 2-C-methyl-D-erythritol 2,4-cyclodiphosphate synthase: 120139944, 120214323.
6) 2-C-Methyl-D-erythritol 2,4-cyclodiphosphate <=> 1-Hydroxy-2-methyl-2-butenyl 4-diphosphate. 2-C-Methyl-D-erythritol 2,4-cyclodiphosphate + 2 Reduced ferredoxin <=> 1-Hydroxy-2-methyl-2-butenyl 4-diphosphate + H2O + 2 Oxidized ferredoxin (R08689, EC 1.17.7.1). Catalysed by (E)-4-hydroxy-3-methylbut-2-enyl-diphosphate synthase: 120115355, 120135008, 120180682. Alternatively: 1-Hydroxy-2-methyl-2-butenyl 4-diphosphate + H2O + Oxidized flavodoxin <=> 2-C-Methyl-D-erythritol 2,4-cyclodiphosphate + Reduced flavodoxin (R10859, EC 1.17.7.3). Catalysed by (E)-4-hydroxy-3-methylbut-2-enyl-diphosphate synthase: 120115355, 120135008, 120180682.
7) 1-Hydroxy-2-methyl-2-butenyl 4-diphosphate <=> Isopentenyl diphosphate. 1-Hydroxy-2-methyl-2-butenyl 4-diphosphate + 2 Reduced ferredoxin + 2 H+ <=> Isopentenyl diphosphate + 2 Oxidized ferredoxin + H2O (R05884, EC 1.17.7.4). Catalysed by 4-hydroxy-3-methylbut-2-en-1-yl diphosphate reductase: 120134722, 120175571, 120214925.
8) Isopentenyl diphosphate <=> Dimethylallyl diphosphate (R01123, EC 5.3.3.2). Catalysed by isopentenyl-diphosphate Delta-isomerase: 120116104, 120174120, 120177595.

## Reaction sequence 23
1) L-Aspartate <=> 4-Phospho-L-aspartate. Reaction R00480 (120118648, 120140312, 120147583, 120206148, 120133797, 120174138), as in step 1 of reaction sequence 21.
2) 4-Phospho-L-aspartate <=> L-Aspartate 4-semialdehyde. Reaction R02291 (120122139, 120134528, 120203737, 120216059), as in step 2 of reaction sequence 21.
3) L-Aspartate 4-semialdehyde <=> (2S,4S)-4-Hydroxy-2,3,4,5-tetrahydrodipicolinate. L-Aspartate 4-semialdehyde + Pyruvate <=> (2S,4S)-4-Hydroxy-2,3,4,5-tetrahydrodipicolinate + H2O (R10147, EC 4.3.3.7). Catalysed by 4-hydroxy-tetrahydrodipicolinate synthase: 120131111, 120199581, 120207226.
4) (2S,4S)-4-Hydroxy-2,3,4,5-tetrahydrodipicolinate <=> 2,3,4,5-Tetrahydrodipicolinate. 2,3,4,5-Tetrahydrodipicolinate + NAD+ + H2O <=> (2S,4S)-4-Hydroxy-2,3,4,5-tetrahydrodipicolinate + NADH + H+ (R04198, EC 1.17.1.8). Catalysed by 4-hydroxy-tetrahydrodipicolinate reductase: 120130177, 120131298. Alternatively: 2,3,4,5-Tetrahydrodipicolinate + NADP+ + H2O <=> (2S,4S)-4-Hydroxy-2,3,4,5-tetrahydrodipicolinate + NADPH + H+ (R04199, EC 1.17.1.8). Catalysed by 4-hydroxy-tetrahydrodipicolinate reductase: 120130177, 120131298.
5) 2,3,4,5-Tetrahydrodipicolinate <=> LL-2,6-Diaminoheptanedioate. LL-2,6-Diaminoheptanedioate + 2-Oxoglutarate <=> 2,3,4,5-Tetrahydrodipicolinate + L-Glutamate + H2O (R07613, EC 2.6.1.83). Catalysed by LL-diaminopimelate aminotransferase: 120171738, 120175306, 120175353, 120176362, 120177946, 120207609, 120214694, 120217016.
6) LL-2,6-Diaminoheptanedioate <=> meso-2,6-Diaminoheptanedioate (R02735, EC 5.1.1.7). Catalysed by diaminopimelate epimerase: 120188201, 120199838, 120211605.
7) meso-2,6-Diaminoheptanedioate <=> L-Lysine. meso-2,6-Diaminoheptanedioate <=> L-Lysine + CO2 (R00451, EC 4.1.1.20). Catalysed by diaminopimelate decarboxylase: 120134649, 120187165.

## Reaction sequence 24
1) ADP <=> dADP. dADP + Thioredoxin disulfide + H2O <=> Thioredoxin + ADP (R02017, EC 1.17.4.1). Catalysed by ribonucleoside-diphosphate reductase subunit M1: 120163530, 120174400, 120184586; ribonucleoside-diphosphate reductase subunit M2: 120114370, 120128440, 120159456, 120169996, 120185610, 120212511.
2) dADP <=> dATP. ATP + dADP <=> ADP + dATP (R01137, EC 2.7.4.6). Catalysed by nucleoside-diphosphate kinase: 120128525, 120135017, 120161167, 120178560, 120191915, 120199563, 120202575, 120206545, 120213963.
3) New starting compound: GDP <=> dGDP. dGDP + Thioredoxin disulfide + H2O <=> GDP + Thioredoxin (R02019, EC 1.17.4.1). Catalysed by ribonucleoside-diphosphate reductase subunit M1: 120163530, 120174400, 120184586; ribonucleoside-diphosphate reductase subunit M2: 120114370, 120128440, 120159456, 120169996, 120185610, 120212511.
4) dGDP <=> dGTP. ATP + dGDP <=> ADP + dGTP (R01857, EC 2.7.4.6). Catalysed by nucleoside-diphosphate kinase: 120128525, 120135017, 120161167, 120178560, 120191915, 120199563, 120202575, 120206545, 120213963.
5) New starting compound: CDP <=> dCDP. dCDP + Thioredoxin disulfide + H2O <=> Thioredoxin + CDP (R02024, EC 1.17.4.1). Catalysed by ribonucleoside-diphosphate reductase subunit M1: 120163530, 120174400, 120184586; ribonucleoside-diphosphate reductase subunit M2: 120114370, 120128440, 120159456, 120169996, 120185610, 120212511.
6) dCDP <=> dCTP. ATP + dCDP <=> ADP + dCTP (R02326, EC 2.7.4.6). Catalysed by nucleoside-diphosphate kinase: 120128525, 120135017, 120161167, 120178560, 120191915, 120199563, 120202575, 120206545, 120213963.
7) New starting compound: UDP <=> dUDP. dUDP + Thioredoxin disulfide + H2O <=> Thioredoxin + UDP (R02018, EC 1.17.4.1). Catalysed by ribonucleoside-diphosphate reductase subunit M1: 120163530, 120174400, 120184586; ribonucleoside-diphosphate reductase subunit M2: 120114370, 120128440, 120159456, 120169996, 120185610, 120212511.
8) dUDP <=> dUTP. ATP + dUDP <=> ADP + dUTP (R02331, EC 2.7.4.6). Catalysed by nucleoside-diphosphate kinase: 120128525, 120135017, 120161167, 120178560, 120191915, 120199563, 120202575, 120206545, 120213963.

## Reaction sequence 25
1) Oxaloacetate + Acetyl-CoA <=> Citrate. Citrate + CoA <=> Acetyl-CoA + H2O + Oxaloacetate (R00351, EC 2.3.3.1). Catalysed by citrate synthase: 120121795, 120131308, 120135825, 120140566, 120190588, 120215027.
2) Citrate <=> Isocitrate. Citrate <=> cis-Aconitate + H2O (R01325, EC 4.2.1.3). Catalysed by aconitate hydratase: 120153123, 120169483, 120178936, 120183827, 120184320. Then: Isocitrate <=> cis-Aconitate + H2O (R01900, EC 4.2.1.3). Catalysed by aconitate hydratase: 120153123, 120169483, 120178936, 120183827, 120184320. Alternatively: Citrate <=> Isocitrate (R01324, EC 4.2.1.3). Catalysed by aconitate hydratase: 120153123, 120169483, 120178936, 120183827, 120184320.

The pathway described above: Metabolic pathways - Hibiscus syriacus (Rose-of-Sharon)
KEGG pathway hsyr01100
